Nucleotide interconversion in Campylobacter jejuni RM1221
Subsystem of AGORA2 Campylobacter jejuni RM1221, a genome-scale metabolic model of Campylobacter jejuni RM1221, version 2.01. It holds 54 reactions and 30 genes.

1. Adenylate Kinase, EC 2.7.4.3
   AMP + ATP ⇌ 2 ADP  (cytosol)
   Genes: 195099.5.741_17.peg

2. adenylate kinase (Inorganic triphosphate), EC 2.7.4.3
   AMP + triphosphate(5-) ⇌ ADP + Diphosphate  (cytosol)
   Genes: WP_011049749.1 or CJE_RS03700

3. Adentylate Kinase (GTP), EC 2.7.4.10, 2.7.4.4
   AMP + GTP ⇌ ADP + GDP  (cytosol)
   Genes: 195099.5.741_17.peg

4. Adenosine Kinase, EC 2.7.1.20, 2.7.1.74
   Adenosine + ATP → ADP + AMP + H+  (cytosol)
   Genes: CJE_RS08435 or WP_002860686.1

5. Adenylosuccinate Synthase, EC 6.3.4.4
   L-aspartate + GTP + IMP → N6-(1,2-Dicarboxyethyl)-AMP + GDP + 2 H+ + phosphate  (cytosol)
   Genes: 195099.5.1682.peg

6. 3, 5-Bisphosphate Nucleotidase, EC 3.1.3.7, 3.1.3.97
   H2O + adenosine 3,5-bismonophosphate(4-) → AMP + phosphate  (cytosol)
   Genes: CJE_RS09235

7. ATPcytidine 5-Phosphotransferase, EC 2.7.1.213, 2.7.1.48
   ATP + Cytidine → ADP + CMP + H+  (cytosol)
   Genes: WP_002867275.1

8. cytidine kinase (GTP), EC 2.7.1.213, 2.7.1.48
   Cytidine + GTP → CMP + GDP + H+  (cytosol)
   Genes: WP_002867275.1

9. Cytidylate Kinase (CMP), EC 2.7.4.14, 2.7.4.25
   ATP + CMP ⇌ ADP + CDP  (cytosol)

10. adenylate kinase (CTP)
   AMP + CTP ⇌ ADP + CDP  (cytosol)
   Genes: 195099.5.741_17.peg

11. Nucleoside-Diphosphate Kinase (ATP:CDP), EC 2.7.4.6
   ATP + CDP ⇌ ADP + CTP  (cytosol)
   Genes: CJE_RS01865 or WP_002854376.1

12. dCTP deaminase, EC 3.5.4.13
   CTP + H2O + H+ → Ammonium + UTP  (cytosol)
   Genes: CJE_RS07375 or WP_002859334.1

13. CTP Synthase (NH3), EC 6.3.4.2
   ATP + Ammonium + UTP → ADP + CTP + 2 H+ + phosphate  (cytosol)
   Genes: CJE_RS00130 or (WP_002867646.1 or CJE_RS03830)

14. UTPcytidine 5-phosphotransferase, EC 2.7.1.48
   Cytidine + UTP → CMP + H+ + UDP  (cytosol)
   Genes: WP_002867275.1

15. Nucleoside-Diphosphate Kinase (ATP:UDP), EC 2.7.4.6
   ATP + UDP ⇌ ADP + UTP  (cytosol)
   Genes: 195099.5.378_16.peg

16. Uridine triphosphate:AMP phosphotransferase, EC 2.7.4.10
   AMP + UTP ⇌ ADP + UDP  (cytosol)
   Genes: 195099.5.741_17.peg

17. Ribonucleoside-Diphosphate Reductase (CDP), EC 1.17.4.1
   CDP + Reduced thioredoxin → dCDP + H2O + Oxidized thioredoxin  (cytosol)
   Genes: CJE_RS01390 or CJE_RS00115

18. adenylate kinase (dCTP)
   AMP + dCTP ⇌ ADP + dCDP  (cytosol)
   Genes: 195099.5.741_17.peg

19. Nucleoside-Diphosphate Kinase (ATP:dCDP), EC 2.7.4.6
   ATP + dCDP ⇌ ADP + dCTP  (cytosol)
   Genes: CJE_RS01865 or WP_002854376.1

20. dCTP deaminase, EC 3.5.4.13
   dCTP + H2O + H+ → dUTP + Ammonium  (cytosol)
   Genes: WP_002859334.1 or CJE_RS07375

21. adenylate kinase (dUTP)
   AMP + dUTP ⇌ ADP + dUDP  (cytosol)
   Genes: 195099.5.741_17.peg

22. Nucleoside-Diphosphate Kinase (ATP:dUDP), EC 2.7.4.6
   ATP + dUDP ⇌ ADP + dUTP  (cytosol)
   Genes: CJE_RS01865 or WP_002854376.1

23. ATP:dUMP Phosphotransferase, EC 3.2.1.18
   ATP + dUMP ⇌ ADP + dUDP  (cytosol)
   Genes: CJE_RS06545 or WP_002852746.1

24. Deoxyguanylate Kinase (dGMP:ATP), EC 2.7.4.12, 2.7.4.13, 2.7.4.8
   ATP + dGMP ⇌ ADP + dGDP  (cytosol)
   Genes: (WP_002852746.1 or CJE_RS06545) or (CJE_RS06545 or WP_002852746.1)

25. adenylate kinase (dGTP)
   AMP + dGTP ⇌ ADP + dGDP  (cytosol)
   Genes: 195099.5.741_17.peg

26. Nucleoside-Diphosphate Kinase (ATP:dGDP), EC 2.7.4.6
   ATP + dGDP ⇌ ADP + dGTP  (cytosol)
   Genes: CJE_RS01865 or WP_002854376.1

27. Deoxyuridine Phosphorylase, EC 2.4.2.1, 2.4.2.2, 2.4.2.3, 2.4.2.4
   Deoxyuridine + phosphate ⇌ 2-Deoxy-D-ribose 1-phosphate + uracil  (cytosol)
   Genes: WP_002867515.1

28. Guanosine ribohydrolase, EC 3.2.2.1
   Guanosine + H2O → Guanine + D-ribose  (cytosol)
   Genes: CJE_RS01905

29. IMP Dehydrogenase, EC 1.1.1.205
   H2O + IMP + NAD+ → H+ + NADH + Xanthosine 5-phosphate  (cytosol)
   Genes: 195099.5.1402_19.peg

30. GMP Synthase, EC 6.3.5.2
   ATP + L-glutamine + H2O + Xanthosine 5-phosphate → AMP + L-glutamate + GMP + 2 H+ + Diphosphate  (cytosol)
   Genes: 195099.5.1217_17.peg

31. Guanylate Kinase (GMP:ATP), EC 2.7.4.8
   ATP + GMP ⇌ ADP + GDP  (cytosol)
   Genes: (CJE_RS06545 or WP_002852746.1) or (WP_002852746.1 or CJE_RS06545)

32. guanylate kinase (GMPdATP), EC 2.7.4.8
   dATP + GMP ⇌ dADP + GDP  (cytosol)
   Genes: WP_002852746.1 or CJE_RS06545

33. adenylate kinase (dATP)
   AMP + dATP ⇌ ADP + dADP  (cytosol)
   Genes: 195099.5.741_17.peg

34. Nucleoside-Diphosphate Kinase (ATP:dADP), EC 2.7.4.6
   ATP + dADP ⇌ ADP + dATP  (cytosol)
   Genes: CJE_RS01865 or WP_002854376.1

35. ATP:AMP Phosphotransferase Ec:2.7.4.11
   ATP + dAMP(2-) ⇌ ADP + dADP  (cytosol)
   Genes: WP_011049749.1 or CJE_RS03700

36. Inosine hydrolase, EC 3.2.2.8
   H2O + Inosine → Hypoxanthine + D-ribose  (cytosol)
   Genes: CJE_RS01905

37. Nucleoside-Diphosphate Kinase (ATP:GDP), EC 2.7.4.6
   ATP + GDP ⇌ ADP + GTP  (cytosol)
   Genes: CJE_RS01865 or WP_002854376.1

38. Nucleoside-Diphosphate Kinase (ATP:DIDP), EC 2.7.4.6
   ATP + dIDP ⇌ ADP + dITP(4-)  (cytosol)
   Genes: WP_002854376.1

39. Nucleoside-Diphosphate Kinase (ATP:IDP), EC 2.7.4.6
   ATP + IDP(3-) ⇌ ADP + ITP(3-)  (cytosol)
   Genes: CJE_RS01865 or WP_002854376.1

40. ATP:nucleoside-phosphate phosphotransferase
   ATP + Nucleoside phosphate ⇌ ADP + Nucleoside diphosphate  (cytosol)
   Genes: CJE_RS06545 or WP_002852746.1

41. guanosine-3,5-bis(diphosphate) 3-diphosphatase, EC 3.1.7.2
   H2O + Guanosine 3,5-bis(diphosphate) → GDP + Diphosphate  (cytosol)
   Genes: CJE_RS07020

42. Purine-Nucleoside Phosphorylase (Adenosine), EC 2.4.2.1
   Adenosine + phosphate ⇌ Adenine + alpha-D-Ribose 1-phosphate  (cytosol)
   Genes: WP_002867515.1

43. Purine-Nucleoside Phosphorylase (Xanthosine), EC 2.4.2.-, 2.4.2.1
   phosphate + xanthosine ⇌ alpha-D-Ribose 1-phosphate + Xanthine  (cytosol)
   Genes: WP_002867515.1

44. Ribonucleoside-Diphosphate Reductase (ADP), EC 1.17.4.1
   ADP + Reduced thioredoxin → dADP + H2O + Oxidized thioredoxin  (cytosol)
   Genes: CJE_RS01390 or CJE_RS00115

45. Ribonucleoside-Diphosphate Reductase (GDP), EC 1.17.4.1
   GDP + Reduced thioredoxin → dGDP + H2O + Oxidized thioredoxin  (cytosol)
   Genes: CJE_RS01390 or CJE_RS00115

46. Ribonucleoside-Diphosphate Reductase (UDP), EC 1.17.4.1
   Reduced thioredoxin + UDP → dUDP + H2O + Oxidized thioredoxin  (cytosol)
   Genes: CJE_RS01390 or CJE_RS00115

47. Sulfate Adenylyltransferase, EC 2.7.7.4
   ATP + H+ + sulfate → 5-adenylyl sulfate(2-) + Diphosphate  (cytosol)
   Genes: 195099.5.1206_11.peg or 195099.5.1207_4.peg

48. Thymidylate Synthase, EC 2.1.1.45
   dUMP + 5,10-Methylenetetrahydrofolate → 7,8-Dihydrofolate + dTMP  (cytosol)

49. DTMP Kinase, EC 2.7.4.12, 2.7.4.13, 2.7.4.9
   ATP + dTMP → ADP + dTDP  (cytosol)
   Genes: CJE_RS04310 or WP_002852526.1

50. adenylate kinase (dTTP)
   AMP + dTTP ⇌ ADP + dTDP  (cytosol)
   Genes: 195099.5.741_17.peg

51. Nucleoside-Diphosphate Kinase (ATP:dTDP), EC 2.7.4.6
   ATP + dTDP ⇌ ADP + dTTP  (cytosol)
   Genes: CJE_RS01865 or WP_002854376.1

52. UMP Kinase, EC 2.7.4.14, 2.7.4.22, 2.7.4.4
   ATP + UMP ⇌ ADP + UDP  (cytosol)
   Genes: (WP_011049749.1 or CJE_RS03700) or (CJE_RS06545 or WP_002852746.1)

53. Guanosine Aminohydrolase, EC 3.5.4.15
   Guanosine + H2O + H+ ⇌ Ammonium + xanthosine  (cytosol)
   Genes: CJE_RS08820

54. Xanthosine hydrolase, EC 3.2.2.8
   H2O + xanthosine → D-ribose + Xanthine  (cytosol)
   Genes: CJE_RS01905